Pathway: Quorum sensing - Bifidobacterium breve 689b
KEGG pathway bbrv02024
Organism: Bifidobacterium breve 689b (Prokaryotes > Bacteria > Actinomycetota > Bifidobacterium)
Projected from a reference pathway through KEGG orthologs, so not all of it need apply to this organism.
Class: Cellular Processes > Cellular community - prokaryotes

[Interactions and regulation (reference wiring, genes placed by orthology)]
  B689b_0519 [luxS] is linked to R-THMF (relation type not given).

[Genes]
  B689b_0519: Autoinducer-2 production protein luxS, but may also have metabolic function as S-ribosylhomocysteine degradation [K07173; EC 4.4.1.21]
  B689b_1108: Anthranilate synthase component I [K01657; EC 4.1.3.27]
  B689b_1725: 3-deoxy-7-phosphoheptulonate synthase [K01626; EC 2.5.1.54]
  B689b_1726: 3-deoxy-7-phosphoheptulonate synthase, Phe-sensitive [K01626; EC 2.5.1.54]
  B689b_0333: Solute binding protein of ABC transporter system [K02055]
  B689b_0335: Permease protein of ABC transporter system [K02053]
  B689b_0334: Permease protein of ABC transporter system [K02054]
  B689b_0336: ATP-binding protein of ABC transporter system [K02052]
  B689b_1513: Leucine-, isoleucine-, valine-, threonine-, and alanine-binding protein [K01999]
  B689b_1512: Branched-chain amino acid transport system permease protein livH [K01997]
  B689b_1511: Branched-chain amino acid transport system permease protein livM [K01998]
  B689b_1510: Branched-chain amino acid transport ATP-binding protein livG [K01995]
  B689b_1509: Branched-chain amino acid transport ATP-binding protein livF [K01996]
  B689b_0481: Fused Hypothetical protein with a fibronectin type III domain and MoxR protein [K20276]
  B689b_0409: Long-chain-fatty-acid--CoA ligase [K01897; EC 6.2.1.3]
  B689b_0932: Long-chain-fatty-acid--CoA ligase [K01897; EC 6.2.1.3]
  B689b_1119: Long-chain-fatty-acid--CoA ligase [K01897; EC 6.2.1.3]
  B689b_1481: long chain fatty acid CoA ligase [K01897; EC 6.2.1.3]
  B689b_0465: Transcription regulator, crp family [K10914]
  B689b_0557: Solute-binding protein of ABC transporter system for peptides [K15580]
  B689b_0949: Solute binding protein of ABC transporter system for peptides [K15580]
  B689b_1230: Oligopeptide-binding protein oppA [K15580]
  B689b_1229: Oligopeptide transport system permease protein oppB [K15581]
  B689b_1228: Oligopeptide transport system permease protein oppC [K15582]
  B689b_1227: Oligopeptide transport ATP-binding protein oppD [K10823, K15583]
  B689b_0276: Solute binding protein of ABC transporter system for peptides [K02035]
  B689b_0511: Solute-binding protein of ABC transporter system for peptides [K02035]
  B689b_1468: extracellular solute-binding protein family 5 [K02035]
  B689b_1472: extracellular solute-binding protein family 5 [K02035]
  B689b_0144: Oligopeptide transport system permease protein oppB [K02033]
  B689b_0512: Permease protein of ABC transporter system for peptides [K02033]
  B689b_1465: Oligopeptide transport system permease protein oppB [K02033]
  B689b_0145: fusion between oligopeptide transport permease oppC and ATP-binding protein oppD [K02031]
  B689b_0513: Permease protein of ABC transporter system for peptides [K02034]
  B689b_1464: Oligopeptide transport system permease protein oppC [K02034]
  B689b_0514: ATP-binding protein of ABC transporter system for peptides [K02031]
  B689b_1467: Oligopeptide transport ATP-binding protein oppD [K02031]
  B689b_0146: Oligopeptide transport ATP-binding protein oppF [K02032]
  B689b_0515: ATP-binding protein of ABC transporter system for peptides [K02032]
  B689b_1944: Inner membrane protein (Preprotein translocase subunit YidC) [K03217]
  B689b_1758: Protein translocase subunit secE [K03073]
  B689b_1012: Protein translocase subunit secG [K03075]
  B689b_1650: Protein translocase subunit secY [K03076]
  B689b_1031: Protein translocase subunit YajC [K03210]
  B689b_1203: Protein translocase subunit secA [K03070; EC 7.4.2.8]
  B689b_0220: Cell division protein ftsY [K03110]
  B689b_0379: Signal recognition particle, subunit FFH/SRP54 [K03106; EC 3.6.5.4]
